One subsystem of Lactobacillus brevis strain DPC 6108 (Tjmoutinho/Lactobacillus), a genome-scale metabolic model of Levilactobacillus brevis: 3 reactions and 2 genes.
The model file names no subsystems; reactions are grouped by the subsystem or pathway that their identifiers have in BiGG, VMH, KEGG or MetaCyc, so a group may be only a fragment of its pathway.

- L-Glutamate <=> D-Glutamate in the cytosol. glutamate racemase (EC 5.1.1.3), encoded by 1580__SBML_DOTWSBML_DOT__peg_._1924.
- ATP + D-Glutamate + UDP-N-acetylmuramoyl-L-alanine => ADP + Phosphate + H+ + UDP-N-acetylmuramoyl-L-alanyl-D-glutamate in the cytosol. UDP-N-acetylmuramoyl-L-alanine:D-glutamate ligase(ADP-forming) (EC 6.3.2.9), encoded by 1580__SBML_DOTWSBML_DOT__peg_._2521.
- ATP + L-Alanine + UDP-MurNAc => ADP + Phosphate + H+ + UDP-N-acetylmuramoyl-L-alanine in the cytosol. UDP-N-acetylmuramate:L-alanine ligase (ADP-forming) (EC 6.3.2.8), no gene assigned.

Subsystem: D-Glutamine and D-glutamate metabolism